Pentose phosphate pathway in Bacillus cereus VD102
Subsystem of AGORA2 Bacillus cereus VD102, a genome-scale metabolic model of Bacillus cereus VD102, version 2.01. It holds 22 reactions and 38 genes.

reaction | equation | compartment | EC | gene rule | PMID
DRBK: Deoxyribokinase | ATP + 2-deoxy-D-ribose -> 2-deoxy-D-ribose 5-phosphate(2-) + ADP + H+ | cytosol | 2.7.1.15 | WP_001132855.1 or IIK_RS20880 | -
DRPAr: 2-Deoxy-D-ribose-5-phosphate acetaldehyde-lyase | 2-deoxy-D-ribose 5-phosphate(2-) <-> Acetaldehyde + Glyceraldehyde 3-phosphate | cytosol | 4.1.2.4 | IIK_RS14830 | -
TALA: Transaldolase | Glyceraldehyde 3-phosphate + Sedoheptulose 7-phosphate <-> D-Erythrose 4-phosphate + D-Fructose 6-phosphate | cytosol | 2.2.1.2 | 1053228.3.1577_41.peg or 1053228.3.4182_41.peg | -
FBA3: Sedoheptulose 1,7-bisphosphate D-glyceraldehyde-3-phosphate-lyase | Sedoheptulose 1,7-bisphosphate <-> Dihydroxyacetone phosphate + D-Erythrose 4-phosphate | cytosol | 4.1.2.13 | IIK_RS25245 | -
TKT2: Transketolase | D-Erythrose 4-phosphate + D-xylulose 5-phosphate(2-) <-> D-Fructose 6-phosphate + Glyceraldehyde 3-phosphate | cytosol | 2.2.1.1 | 1053228.3.1280_42.peg or 1053228.3.1575_42.peg | -
TDPGAT: D-xylulose-5-phosphate:thiamin diphosphate glycolaldehydetransferase | H+ + Thiamine diphosphate + D-xylulose 5-phosphate(2-) <-> alpha,beta-Dihydroxyethyl-ThDP + Glyceraldehyde 3-phosphate | cytosol | - | WP_000366458.1 | -
TKT1: Transketolase | alpha-D-Ribose 5-phosphate + D-xylulose 5-phosphate(2-) <-> Glyceraldehyde 3-phosphate + Sedoheptulose 7-phosphate | cytosol | 2.2.1.1 | 1053228.3.1280_42.peg or 1053228.3.1575_42.peg | -
PFK_3: ATPSedoheptulose 7-phosphate 1-phosphotransferase | ATP + Sedoheptulose 7-phosphate -> ADP + H+ + Sedoheptulose 1,7-bisphosphate | cytosol | 2.7.1.11 | IIK_RS01635 or (IIK_RS24380 or WP_000148224.1 or IIK_RS24375) | -
r0570: 2-Deoxy-D-Ribose 1-Phosphate 1, 5-Phosphomutase Ec:5.4.2.7 | 2-Deoxy-D-ribose 1-phosphate <-> 2-deoxy-D-ribose 5-phosphate(2-) | cytosol | 5.4.2.7 | (IIK_RS04455 or WP_001046082.1) or (IIK_RS12830 or WP_000902136.1) | -
G6PBDH: beta-D-Glucose-6-phosphateNADP+ 1-oxoreductase | beta-D-glucose 6-phosphate + NADP+ <-> 6-phospho-D-glucono-1,5-lactone + H+ + NADPH | cytosol | 1.1.1.49 | 1053228.3.1574_46.peg | -
PGL: 6-Phosphogluconolactonase | 6-phospho-D-glucono-1,5-lactone + H2O -> 6-Phospho-D-gluconate + H+ | cytosol | 3.1.1.31 | 1053228.3.1580_32.peg | -
GND: Phosphogluconate Dehydrogenase | 6-Phospho-D-gluconate + NADP+ -> CO2 + NADPH + D-ribulose 5-phosphate(2-) | cytosol | 1.1.1.351, 1.1.1.44 | 1053228.3.1576_18.peg or 1053228.3.2598_18.peg or 1053228.3.4695_18.peg | -
RPE: Ribulose 5-Phosphate 3-Epimerase | D-ribulose 5-phosphate(2-) <-> D-xylulose 5-phosphate(2-) | cytosol | 5.1.3.1 | (WP_000589966.1 or IIK_RS05655) or (WP_000451992.1 or IIK_RS18075) | -
RPI: Ribose-5-Phosphate Isomerase | alpha-D-Ribose 5-phosphate <-> D-ribulose 5-phosphate(2-) | cytosol | 5.3.1.6 | 1053228.3.5032_40.peg | -
G6PDH2: glucose 6-phosphate dehydrogenase | D-Glucose 6-phosphate + NADP+ -> 6-phospho-D-glucono-1,5-lactone + H+ + NADPH | cytosol | - | 1053228.3.1574_46.peg | -
GNK: gluconokinase | ATP + D-gluconate -> 6-Phospho-D-gluconate + ADP + H+ | cytosol | 2.7.1.12 | (IIK_RS23585 or WP_001997460.1 or IIK_RS08025 or IIK_RS12965 or IIK_RS12970) or (IIK_RS23585 or WP_001997460.1 or IIK_RS08025 or IIK_RS12970 or IIK_RS12965) | -
GNOX: beta-D-Glucose:NAD+ 1-oxoreductase | beta D-glucose + NAD+ <-> Gluconolactone + H+ + NADH | cytosol | 1.1.1.47 | 1053228.3.182_16.peg or 1053228.3.971_16.peg | -
GNOXy: beta-D-Glucose:NADP+ 1-oxoreductase | beta D-glucose + NADP+ <-> Gluconolactone + H+ + NADPH | cytosol | 1.1.1.47 | 1053228.3.182_16.peg or 1053228.3.971_16.peg | -
PPM: Phosphopentomutase | alpha-D-Ribose 1-phosphate <-> alpha-D-Ribose 5-phosphate | cytosol | 5.4.2.-, 5.4.2.2, 5.4.2.7 | (WP_001046082.1 or IIK_RS04455) or (IIK_RS12830 or WP_000902136.1) | -
PRPPS: Phosphoribosylpyrophosphate Synthetase | ATP + alpha-D-Ribose 5-phosphate <-> AMP + H+ + 5-Phospho-alpha-D-ribose 1-diphosphate | cytosol | 2.7.6.1 | IIK_RS24220 or WP_000107420.1 | -
RBK: Ribokinase | ATP + D-ribose -> ADP + H+ + alpha-D-Ribose 5-phosphate | cytosol | 2.7.1.15 | WP_001132855.1 or IIK_RS20880 | -
RBK_D: D-Ribulokinase | ATP + D-ribulose -> ADP + H+ + D-ribulose 5-phosphate(2-) | cytosol | 2.7.1.47 | WP_001056114.1 or IIK_RS22425 | -